Fluorobenzoate degradation in Salmonella enterica subsp enterica serovar Montevideo str 609460
Subsystem of AGORA2 Salmonella enterica subsp enterica serovar Montevideo str 609460, a genome-scale metabolic model of Salmonella enterica subsp enterica serovar Montevideo str 609460, version 2.01. It holds 3 reactions and 1 gene.

- 3-Fluorocyclohexadiene-cis,cis-1,2-diol-1-carboxylate + NAD+ → 3-Fluorocatechol + CO2 + NADH in the cytosol. 3-fluorocyclohexadiene-cis,cis-1,2-diol-1-carboxylate:NAD+oxidoreductase (decarboxylating), encoded by WP_000135728.1.
- 4-Fluorocyclohexadiene-cis,cis-1,2-diol-1-carboxylate + NAD+ ⇌ 4-Fluorocatechol + CO2 + NADH in the cytosol. 4-fluorocyclohexadiene-cis,cis-1,2-diol-1-carboxylate:NAD+oxidoreductase (decarboxylating), encoded by WP_000135728.1.
- 5-Fluorocyclohexadiene-cis,cis-1,2-diol-1-carboxylate + NAD+ ⇌ 4-Fluorocatechol + CO2 + NADH in the cytosol. 5-Fluorocyclohexadiene-cis,cis-1,2-diol-1-carboxylate:NAD+oxidoreductase (decarboxylating), encoded by WP_000135728.1.